Pathway: Tyrosine metabolism - Burkholderia multivorans ATCC 17616 (JGI)
KEGG pathway bmu00350
Organism: Burkholderia multivorans ATCC 17616 (JGI) (Prokaryotes > Bacteria > Betaproteobacteria > Burkholderia)
The steps and any description are KEGG's general ones. This genome's genes are matched to them by orthology.
Class: Metabolism > Amino acid metabolism

## Tyrosine degradation, tyrosine => homogentisate (module M00044, complete in this genome)
1. L-Tyrosine <=> 3-(4-Hydroxyphenyl)pyruvate. L-Tyrosine + 2-Oxoglutarate <=> 3-(4-Hydroxyphenyl)pyruvate + L-Glutamate (R00734, EC 2.6.1.57, 2.6.1.9). Catalysed by histidinol-phosphate aminotransferase: Bmul_0329, Bmul_0510; aromatic-amino-acid transaminase: Bmul_4268, Bmul_1066.
2. 3-(4-Hydroxyphenyl)pyruvate => Homogentisate. 3-(4-Hydroxyphenyl)pyruvate + Oxygen <=> Homogentisate + CO2 (R02521, EC 1.13.11.27). Catalysed by 4-hydroxyphenylpyruvate dioxygenase: Bmul_4226, Bmul_0223.
3. Homogentisate => 4-Maleylacetoacetate. Homogentisate + Oxygen <=> 4-Maleylacetoacetate (R02519, EC 1.13.11.5). Catalysed by homogentisate 1,2-dioxygenase: Bmul_2563.
4. 4-Maleylacetoacetate <=> 4-Fumarylacetoacetate (R03181, EC 5.2.1.2). Catalysed by maleylacetoacetate isomerase: Bmul_4440, Bmul_0491.
5. 4-Fumarylacetoacetate => Acetoacetate + Fumarate. Acetoacetate + Fumarate <=> 4-Fumarylacetoacetate + H2O (R01364, EC 3.7.1.2). Catalysed by fumarylacetoacetase: Bmul_2562; fumarylacetoacetate (FAA) hydrolase: Bmul_0392.

## Homoprotocatechuate degradation, homoprotocatechuate => 2-oxohept-3-enedioate (module M00533, complete in this genome)
1. 3,4-Dihydroxyphenylacetate <=> 2-Hydroxy-5-carboxymethylmuconate semialdehyde. 3,4-Dihydroxyphenylacetate + Oxygen <=> 2-Hydroxy-5-carboxymethylmuconate semialdehyde (R03303, EC 1.13.11.15). Catalysed by 3,4-dihydroxyphenylacetate 2,3-dioxygenase: Bmul_4371.
2. 2-Hydroxy-5-carboxymethylmuconate semialdehyde <=> 5-Carboxymethyl-2-hydroxymuconate. 2-Hydroxy-5-carboxymethylmuconate semialdehyde + NAD+ + H2O <=> 5-Carboxymethyl-2-hydroxymuconate + NADH + H+ (R04418, EC 1.2.1.60). Catalysed by 5-carboxymethyl-2-hydroxymuconic-semialdehyde dehydrogenase: Bmul_4372.
3. 5-Carboxymethyl-2-hydroxymuconate <=> 5-Carboxy-2-oxohept-3-enedioate (R04379, EC 5.3.3.10). Catalysed by 5-carboxymethyl-2-hydroxymuconate isomerase: Bmul_4370.
4. 5-Carboxy-2-oxohept-3-enedioate => 2-Hydroxyhepta-2,4-dienedioate. 5-Carboxy-2-oxohept-3-enedioate <=> 2-Hydroxyhepta-2,4-dienedioate + CO2 (R04380, EC 4.1.1.68). Catalysed by 5-oxopent-3-ene-1,2,5-tricarboxylate decarboxylase / 2-hydroxyhepta-2,4-diene-1,7-dioate isomerase: Bmul_4374, Bmul_4373.
5. 2-Hydroxyhepta-2,4-dienedioate <=> 2-Oxohept-3-enedioate. 2-Oxohept-3-enedioate <=> 2-Hydroxyhepta-2,4-dienedioate (R04134, EC 5.3.3.-). Catalysed by 5-oxopent-3-ene-1,2,5-tricarboxylate decarboxylase / 2-hydroxyhepta-2,4-diene-1,7-dioate isomerase: Bmul_4374, Bmul_4373.

## Further reactions
  3,4-Dihydroxyphenylacetaldehyde => 3,4-Dihydroxyphenylacetate. 3,4-Dihydroxyphenylacetaldehyde + NAD+ + H2O <=> 3,4-Dihydroxyphenylacetate + NADH + H+ (R03300, EC 1.2.1.39). Catalysed by phenylacetaldehyde dehydrogenase: Bmul_3586.
  4-Hydroxyphenylacetaldehyde <=> 4-Hydroxyphenylacetate. 4-Hydroxyphenylacetaldehyde + NAD+ + H2O <=> 4-Hydroxyphenylacetate + NADH + H+ (R02695, EC 1.2.1.39). Catalysed by phenylacetaldehyde dehydrogenase: Bmul_3586.
  2,5-Dihydroxybenzoate => Maleylpyruvate. 2,5-Dihydroxybenzoate + Oxygen <=> Maleylpyruvate (R02656, EC 1.13.11.4). Catalysed by gentisate 1,2-dioxygenase: Bmul_4442.
  3-Fumarylpyruvate => Pyruvate + Fumarate. 3-Fumarylpyruvate + H2O <=> Fumarate + Pyruvate (R01085, EC 3.7.1.20). Catalysed by fumarylpyruvate hydrolase: Bmul_4441, Bmul_4140.
  4-Hydroxyphenylacetate => 3,4-Dihydroxyphenylacetate. 4-Hydroxyphenylacetate + Oxygen + NADH + H+ <=> 3,4-Dihydroxyphenylacetate + NAD+ + H2O (R02698, EC 1.14.14.9). Catalysed by flavin reductase (NADH): Bmul_5089, Bmul_5076.
  2-Hydroxyhepta-2,4-dienedioate => 2,4-Dihydroxyhept-2-enedioate. 2-Hydroxyhepta-2,4-dienedioate + H2O <=> 2,4-Dihydroxyhept-2-enedioate (R06897, EC 4.2.1.-). Catalysed by 2-oxo-hept-3-ene-1,7-dioate hydratase: Bmul_4369.
  2,4-Dihydroxyhept-2-enedioate => Succinate semialdehyde. Succinate semialdehyde + Pyruvate <=> 2,4-Dihydroxyhept-2-enedioate (R01647, EC 4.1.2.52). Catalysed by 4-hydroxy-2-oxoheptanedioate aldolase: Bmul_4368.
  Succinate semialdehyde => Succinate. Succinate semialdehyde + NAD+ + H2O <=> Succinate + NADH + H+ (R00713, EC 1.2.1.16). Catalysed by succinate-semialdehyde dehydrogenase / glutarate-semialdehyde dehydrogenase: Bmul_3363, Bmul_4215, Bmul_6021.
  Succinate semialdehyde => Succinate. Succinate semialdehyde + NADP+ + H2O <=> Succinate + NADPH + H+ (R00714, EC 1.2.1.16, 1.2.1.79). Catalysed by succinate-semialdehyde dehydrogenase / glutarate-semialdehyde dehydrogenase: Bmul_3363, Bmul_4215, Bmul_6021.
  2-Oxohept-3-enedioate => 2,4-Dihydroxyhept-2-enedioate. 2-Oxohept-3-enedioate + H2O <=> 2,4-Dihydroxyhept-2-enedioate (R04132, EC 4.2.1.-). Catalysed by 2-oxo-hept-3-ene-1,7-dioate hydratase: Bmul_4369.
  3-Hydroxyphenylacetate => 3,4-Dihydroxyphenylacetate. 3-Hydroxyphenylacetate + Oxygen + NADH + H+ <=> 3,4-Dihydroxyphenylacetate + NAD+ + H2O (R03299, EC 1.14.14.9). Catalysed by flavin reductase (NADH): Bmul_5089, Bmul_5076.
  (R)-3-(4-Hydroxyphenyl)lactate <=> 3-(4-Hydroxyphenyl)pyruvate. (R)-3-(4-Hydroxyphenyl)lactate + NAD+ <=> 3-(4-Hydroxyphenyl)pyruvate + NADH + H+ (R03337, EC 1.1.1.237). Catalysed by hydroxycarboxylate dehydrogenase B: Bmul_3704.
  (R)-3-(4-Hydroxyphenyl)lactate <=> 3-(4-Hydroxyphenyl)pyruvate. (R)-3-(4-Hydroxyphenyl)lactate + NADP+ <=> 3-(4-Hydroxyphenyl)pyruvate + NADPH + H+ (R03339, EC 1.1.1.237). Catalysed by hydroxycarboxylate dehydrogenase B: Bmul_3704.
  3,4-Dihydroxyphenylethyleneglycol <=> 3,4-Dihydroxymandelaldehyde. 3,4-Dihydroxyphenylethyleneglycol + NAD+ <=> 3,4-Dihydroxymandelaldehyde + NADH + H+ (R04880, EC 1.1.1.1). Catalysed by alcohol dehydrogenase: Bmul_1502; S-(hydroxymethyl)glutathione dehydrogenase / alcohol dehydrogenase: Bmul_0693, Bmul_5633; alcohol dehydrogenase, propanol-preferring: Bmul_5905, Bmul_5179.

## Compounds on the reference map, across all species
Pyruvate; Succinate; L-Tyrosine; Fumarate; Phenol; Acetoacetate; Succinate semialdehyde; 3,4-Dihydroxy-L-phenylalanine; Tyramine; Hydroquinone; Homogentisate; L-Noradrenaline; 2,5-Dihydroxybenzoate; 4-Hydroxyphenylacetate; L-Adrenaline; 4-Coumarate; Dopaquinone; 4-Maleylacetoacetate; 3,5-Diiodo-L-tyrosine; 4-Fumarylacetoacetate; 3,4-Dihydroxyphenylacetate; 3-(4-Hydroxyphenyl)pyruvate; Maleic acid; L-Dopachrome; Thyroxine; Rosmarinate; Maleylpyruvate; N-Methyltyramine; Triiodothyronine; 3-Fumarylpyruvate; 3-Iodo-L-tyrosine; 2-Oxohept-3-enedioate; 4-Chlorophenylacetate; Dopamine; 4-Hydroxyphenylacetaldehyde; (R)-3-(4-Hydroxyphenyl)lactate; 3,4-Dihydroxyphenylacetaldehyde; 3-(3,4-Dihydroxyphenyl)pyruvate; 5-Carboxy-2-oxohept-3-enedioate; 5,6-Dihydroxyindole-2-carboxylate; 5-Carboxymethyl-2-hydroxymuconate; 3-Amino-3-(4-hydroxyphenyl)propanoate; 2-Hydroxy-5-carboxymethylmuconate semialdehyde; 4-(L-Alanin-3-yl)-2-hydroxy-cis,cis-muconate 6-semialdehyde; 5-(L-Alanin-3-yl)-2-hydroxy-cis,cis-muconate 6-semialdehyde; 4-Hydroxyphenylacetyl-CoA; 2-Hydroxy-3-(4-hydroxyphenyl)propenoate; 3,4-Dihydroxyphenylethyleneglycol; 3,4-Dihydroxymandelaldehyde; 5,6-Dihydroxyindole; Indole-5,6-quinone; 3,4-Dihydroxymandelate; 3-Methoxy-4-hydroxyphenylacetaldehyde; Homovanillate; 3-Methoxy-4-hydroxyphenylglycolaldehyde; 3-Methoxy-4-hydroxymandelate; Gentisate aldehyde; 3-Methoxytyramine; L-Metanephrine; L-Normetanephrine; 3-Hydroxyphenylacetate; 3-Methoxy-4-hydroxyphenylethyleneglycol; 4-Hydroxyphenylacetylglutamic acid; p-Hydroxyphenylacetylglycine; 2-Hydroxyhepta-2,4-dienedioate; 2-Carboxy-2,3-dihydro-5,6-dihydroxyindole; 4-Hydroxyphenylethanol; Salidroside; Stizolobate; Stizolobinate; Hordenine; 2,4-Dihydroxyhept-2-enedioate; 3,4-Dihydroxyphenylpropanoate; Cysteinyldopa; Phaeomelanin; Eumelanin; 5,6-Indolequinone-2-carboxylic acid; (R)-3-(3,4-Dihydroxyphenyl)lactate

## Modules complete in this genome
  Tyrosine degradation, tyrosine => homogentisate (M00044)
  Homoprotocatechuate degradation, homoprotocatechuate => 2-oxohept-3-enedioate (M00533)

## Related pathways
  Citrate cycle (TCA cycle); Phenylalanine metabolism; Phenylalanine, tyrosine and tryptophan biosynthesis; Pyruvate metabolism; Butanoate metabolism
